Arginine and proline metabolism - Escherichia coli O17:K52:H18 UMN026 (ExPEC)
KEGG pathway eum00330
Organism: Escherichia coli O17:K52:H18 UMN026 (ExPEC) (Prokaryotes > Bacteria > Enterobacteria > Escherichia)
The steps and any description are KEGG's general ones. This genome's genes are matched to them by orthology.
Class: Metabolism > Amino acid metabolism

GABA biosynthesis, prokaryotes, putrescine => GABA (module M00136, complete in this genome):
(1) Putrescine => gamma-L-Glutamylputrescine. ATP + L-Glutamate + Putrescine <=> ADP + Orthophosphate + gamma-L-Glutamylputrescine (R07414, EC 6.3.1.11). Catalysed by gamma-glutamylputrescine synthase: puuA (ECUMN_1603).
(2) gamma-L-Glutamylputrescine => gamma-Glutamyl-gamma-aminobutyraldehyde. gamma-L-Glutamylputrescine + H2O + Oxygen <=> gamma-Glutamyl-gamma-aminobutyraldehyde + Ammonia + Hydrogen peroxide (R07415, EC 1.4.3.-). Catalysed by gamma-glutamylputrescine oxidase: puuB (ECUMN_1607).
(3) gamma-Glutamyl-gamma-aminobutyraldehyde => 4-(L-gamma-Glutamylamino)butanoate. gamma-Glutamyl-gamma-aminobutyraldehyde + NAD+ + H2O <=> 4-(L-gamma-Glutamylamino)butanoate + NADH + H+ (R07417, EC 1.2.1.99). Catalysed by 4-(gamma-glutamylamino)butanal dehydrogenase: puuC (ECUMN_1606). Alternatively: gamma-Glutamyl-gamma-aminobutyraldehyde + NADP+ + H2O <=> 4-(L-gamma-Glutamylamino)butanoate + NADPH + H+ (R07418, EC 1.2.1.99). Catalysed by 4-(gamma-glutamylamino)butanal dehydrogenase: puuC.
(4) 4-(L-gamma-Glutamylamino)butanoate => 4-Aminobutanoate. 4-(L-gamma-Glutamylamino)butanoate + H2O <=> 4-Aminobutanoate + L-Glutamate (R07419, EC 3.5.1.94). Catalysed by gamma-glutamyl-gamma-aminobutyrate hydrolase: puuD (ECUMN_1604).

Arginine succinyltransferase pathway, arginine => glutamate (module M00879, complete in this genome):
(1) L-Arginine => N2-Succinyl-L-arginine. Succinyl-CoA + L-Arginine <=> CoA + N2-Succinyl-L-arginine (R00832, EC 2.3.1.109). Catalysed by arginine N-succinyltransferase: astA (ECUMN_2036).
(2) N2-Succinyl-L-arginine => N2-Succinyl-L-ornithine. N2-Succinyl-L-arginine + 2 H2O <=> N2-Succinyl-L-ornithine + CO2 + 2 Ammonia (R04189, EC 3.5.3.23). Catalysed by succinylarginine dihydrolase: astB (ECUMN_2034).
(3) N2-Succinyl-L-ornithine => N-Succinyl-L-glutamate 5-semialdehyde. N2-Succinyl-L-ornithine + 2-Oxoglutarate <=> N-Succinyl-L-glutamate 5-semialdehyde + L-Glutamate (R04217, EC 2.6.1.81). Catalysed by succinylornithine aminotransferase: astC (ECUMN_2037).
(4) N-Succinyl-L-glutamate 5-semialdehyde => N-Succinyl-L-glutamate. N-Succinyl-L-glutamate 5-semialdehyde + NAD+ + H2O <=> N-Succinyl-L-glutamate + NADH + H+ (R05049, EC 1.2.1.71). Catalysed by succinylglutamic semialdehyde dehydrogenase: astD (ECUMN_2035).
(5) N-Succinyl-L-glutamate => L-Glutamate. N-Succinyl-L-glutamate + H2O <=> L-Glutamate + Succinate (R00411, EC 3.5.1.96). Catalysed by succinylglutamate desuccinylase: astE (ECUMN_2033).

Polyamine biosynthesis, arginine => agmatine => putrescine => spermidine (module M00133, complete in this genome):
(1) L-Arginine => Agmatine. L-Arginine <=> Agmatine + CO2 (R00566, EC 4.1.1.19). Catalysed by arginine decarboxylase: adiA (ECUMN_4649); arginine decarboxylase: speA (ECUMN_3290).
(2) Agmatine => Putrescine. Agmatine + H2O <=> Putrescine + Urea (R01157, EC 3.5.3.11). Catalysed by agmatinase: speB (ECUMN_3288).
(3) New starting compound: S-Adenosyl-L-methionine => S-Adenosylmethioninamine. S-Adenosyl-L-methionine + H+ <=> S-Adenosylmethioninamine + CO2 (R00178, EC 4.1.1.50). Catalysed by S-adenosylmethionine decarboxylase: speD (ECUMN_0117).
(4) S-Adenosylmethioninamine + Putrescine => Spermidine. S-Adenosylmethioninamine + Putrescine <=> 5'-Methylthioadenosine + Spermidine (R01920, EC 2.5.1.16). Catalysed by spermidine synthase: speE (ECUMN_0118).

Proline biosynthesis, glutamate => proline (module M00015, complete in this genome):
(1) L-Glutamate => L-Glutamyl 5-phosphate. ATP + L-Glutamate <=> ADP + L-Glutamyl 5-phosphate (R00239, EC 2.7.2.11). Catalysed by glutamate 5-kinase: proB (ECUMN_0308).
(2) L-Glutamyl 5-phosphate => L-Glutamate 5-semialdehyde. L-Glutamate 5-semialdehyde + Orthophosphate + NADP+ <=> L-Glutamyl 5-phosphate + NADPH + H+ (R03313, EC 1.2.1.41). Catalysed by glutamate-5-semialdehyde dehydrogenase: proA (ECUMN_0309).
(3) L-Glutamate 5-semialdehyde <=> (S)-1-Pyrroline-5-carboxylate. L-Glutamate 5-semialdehyde <=> (S)-1-Pyrroline-5-carboxylate + H2O (R03314). Non-enzymatic.
(4) (S)-1-Pyrroline-5-carboxylate <=> L-Proline. L-Proline + NADP+ <=> (S)-1-Pyrroline-5-carboxylate + NADPH + H+ (R01251, EC 1.5.1.2). Catalysed by pyrroline-5-carboxylate reductase: proC (ECUMN_0424).

Proline degradation, proline => glutamate (module M00970, complete in this genome):
(1) L-Proline => (S)-1-Pyrroline-5-carboxylate. L-Proline + Quinone <=> (S)-1-Pyrroline-5-carboxylate + Hydroquinone (R01253, EC 1.5.5.2). Catalysed by RHH-type transcriptional regulator, proline utilization regulon repressor / proline dehydrogenase / delta 1-pyrroline-5-carboxylate dehydrogenase: putA (ECUMN_1197).
(2) (S)-1-Pyrroline-5-carboxylate <=> L-Glutamate 5-semialdehyde. L-Glutamate 5-semialdehyde <=> (S)-1-Pyrroline-5-carboxylate + H2O (R03314). Non-enzymatic.
(3) L-Glutamate 5-semialdehyde => L-Glutamate. L-Glutamate 5-semialdehyde + NADP+ + H2O <=> L-Glutamate + NADPH + H+ (R13148, EC 1.2.1.88). Catalysed by RHH-type transcriptional regulator, proline utilization regulon repressor / proline dehydrogenase / delta 1-pyrroline-5-carboxylate dehydrogenase: putA.

Further reactions:
(S)-1-Pyrroline-5-carboxylate <=> L-Proline. L-Proline + NAD+ <=> (S)-1-Pyrroline-5-carboxylate + NADH + H+ (R01248, EC 1.5.1.2). Catalysed by pyrroline-5-carboxylate reductase: proC.
L-Ornithine => Putrescine. L-Ornithine <=> Putrescine + CO2 (R00670, EC 4.1.1.17). Catalysed by ornithine decarboxylase: speC (ECUMN_3320).
4-Aminobutyraldehyde => 4-Aminobutanoate. 4-Aminobutyraldehyde + NAD+ + H2O <=> 4-Aminobutanoate + NADH + H+ (R02549, EC 1.2.1.19). Catalysed by aminobutyraldehyde dehydrogenase: ydcW (ECUMN_1692).
Putrescine => N-Acetylputrescine. Acetyl-CoA + Putrescine <=> CoA + N-Acetylputrescine (R01154, EC 2.3.1.57). Catalysed by diamine N-acetyltransferase: speG (ECUMN_1869).
Putrescine => 4-Aminobutyraldehyde. Putrescine + 2-Oxoglutarate <=> 4-Aminobutyraldehyde + L-Glutamate (R01155, EC 2.6.1.82). Catalysed by putrescine aminotransferase: ygjG (ECUMN_3556).
Creatinine => N-Methylhydantoin. Creatinine + H2O <=> N-Methylhydantoin + Ammonia (R02922, EC 3.5.4.21). Catalysed by cytosine/creatinine deaminase: codA (ECUMN_0380).
L-Glutamate 5-semialdehyde => L-Glutamate. L-Glutamate 5-semialdehyde + NAD+ + H2O <=> L-Glutamate + NADH + H+ (R00245, EC 1.2.1.88). Catalysed by RHH-type transcriptional regulator, proline utilization regulon repressor / proline dehydrogenase / delta 1-pyrroline-5-carboxylate dehydrogenase: putA.
(S)-1-Pyrroline-5-carboxylate => L-Glutamate. (S)-1-Pyrroline-5-carboxylate + NAD+ + 2 H2O <=> L-Glutamate + NADH + H+ (R00707, EC 1.2.1.88). Catalysed by RHH-type transcriptional regulator, proline utilization regulon repressor / proline dehydrogenase / delta 1-pyrroline-5-carboxylate dehydrogenase: putA.
L-1-Pyrroline-3-hydroxy-5-carboxylate => Hydroxyproline. Hydroxyproline + NAD+ <=> L-1-Pyrroline-3-hydroxy-5-carboxylate + NADH + H+ (R03291, EC 1.5.1.2). Catalysed by pyrroline-5-carboxylate reductase: proC.
L-1-Pyrroline-3-hydroxy-5-carboxylate => Hydroxyproline. Hydroxyproline + NADP+ <=> L-1-Pyrroline-3-hydroxy-5-carboxylate + NADPH + H+ (R03293, EC 1.5.1.2). Catalysed by pyrroline-5-carboxylate reductase: proC.
L-4-Hydroxyglutamate semialdehyde => L-erythro-4-Hydroxyglutamate. L-erythro-4-Hydroxyglutamate + NADH + H+ <=> L-4-Hydroxyglutamate semialdehyde + NAD+ + H2O (R05051, EC 1.2.1.88). Catalysed by RHH-type transcriptional regulator, proline utilization regulon repressor / proline dehydrogenase / delta 1-pyrroline-5-carboxylate dehydrogenase: putA.
L-erythro-4-Hydroxyglutamate => (4R)-4-Hydroxy-2-oxoglutarate. L-erythro-4-Hydroxyglutamate + 2-Oxoglutarate <=> (4R)-4-Hydroxy-2-oxoglutarate + L-Glutamate (R05052, EC 2.6.1.1). Catalysed by aspartate aminotransferase: aspC (ECUMN_1122).
L-1-Pyrroline-3-hydroxy-5-carboxylate => L-erythro-4-Hydroxyglutamate. L-1-Pyrroline-3-hydroxy-5-carboxylate + NAD+ + 2 H2O <=> L-erythro-4-Hydroxyglutamate + NADH + H+ (R04444, EC 1.2.1.88). Catalysed by RHH-type transcriptional regulator, proline utilization regulon repressor / proline dehydrogenase / delta 1-pyrroline-5-carboxylate dehydrogenase: putA.
L-1-Pyrroline-3-hydroxy-5-carboxylate => L-erythro-4-Hydroxyglutamate. L-1-Pyrroline-3-hydroxy-5-carboxylate + NADP+ + 2 H2O <=> L-erythro-4-Hydroxyglutamate + NADPH + H+ (R04445, EC 1.2.1.88). Catalysed by RHH-type transcriptional regulator, proline utilization regulon repressor / proline dehydrogenase / delta 1-pyrroline-5-carboxylate dehydrogenase: putA.

Compounds on the reference map, across all species:
Peptide; S-Adenosyl-L-methionine; Pyruvate; L-Glutamate; Glyoxylate; L-Arginine; L-Ornithine; Urea; Putrescine; L-Proline; Agmatine; Sarcosine; p-Coumaroyl-CoA; Creatine; Spermidine; 4-Aminobutanoate; Feruloyl-CoA; 5-Aminopentanoate; N-Carbamoylputrescine; L-Aspartate 4-semialdehyde; Nitric oxide; 4-Aminobutyraldehyde; Guanidinoacetate; Spermine; D-Proline; Creatinine; Homocarnosine; 1,3-Diaminopropane; 4-Guanidinobutanoate; N-Carbamoylsarcosine; 5-Amino-2-oxopentanoic acid; S-Adenosylmethioninamine; Hydroxyproline; L-Glutamate 5-semialdehyde; N-Acetyl-L-glutamate 5-semialdehyde; Nopaline; Phosphocreatine; N-Methylhydantoin; 4-Guanidinobutanal; N-Acetylputrescine; 4-Acetamidobutanoate; 4-Guanidinobutanamide; Phosphoguanidinoacetate; L-Glutamyl 5-phosphate; N2-Succinyl-L-arginine; Norspermidine; N2-Succinyl-L-ornithine; 1-Pyrroline-2-carboxylate; 5-Guanidino-2-oxopentanoate; (S)-1-Pyrroline-5-carboxylate; Octopine; L-1-Pyrroline-3-hydroxy-5-carboxylate; trans-3-Hydroxy-L-proline; N-Succinyl-L-glutamate; N-Succinyl-L-glutamate 5-semialdehyde; N(omega)-Hydroxyarginine; N4-Acetylaminobutanal; L-4-Hydroxyglutamate semialdehyde; L-Arginine phosphate; (4R)-4-Hydroxy-2-oxoglutarate; L-erythro-4-Hydroxyglutamate; Feruloylputrescine; gamma-L-Glutamylputrescine; gamma-Glutamyl-gamma-aminobutyraldehyde; 4-(L-gamma-Glutamylamino)butanoate; Carboxyspermidine; Carboxynorspermidine; p-Coumaroylputrescine; cis-3-Hydroxy-L-proline; N1-(3-Aminopropyl)agmatine; N1-[(S)-3-amino-3-carboxypropyl]agmatine

Modules complete in this genome:
Polyamine biosynthesis, arginine => agmatine => putrescine => spermidine (M00133)
GABA biosynthesis, prokaryotes, putrescine => GABA (M00136)
Proline biosynthesis, glutamate => proline (M00015)
Arginine succinyltransferase pathway, arginine => glutamate (M00879)
Proline degradation, proline => glutamate (M00970)

Related pathways:
Citrate cycle (TCA cycle); Arginine biosynthesis; Alanine, aspartate and glutamate metabolism; Glycine, serine and threonine metabolism; Cysteine and methionine metabolism; Lysine degradation; beta-Alanine metabolism; D-Amino acid metabolism; Glutathione metabolism; Glyoxylate and dicarboxylate metabolism; Butanoate metabolism; Pantothenate and CoA biosynthesis
